Histidine metabolism in Coraliomargarita akajimensis DSM 45221
Subsystem of KBase model GCF_000025905.1, a genome-scale metabolic model of Coraliomargarita akajimensis DSM 45221. It holds 11 reactions and 14 genes.
The model file names no subsystems; reactions are grouped by the subsystem or pathway that their identifiers have in BiGG, VMH, KEGG or MetaCyc, so a group may be only a fragment of its pathway.

1. 5-Amino-2-oxopentanoate:2-oxoglutarate aminotransferase, EC 2.6.1.9
   2-Oxoglutarate + L-histidinol-phosphate <-> L-Glutamate + imidazole acetol-phosphate  (cytosol)
   Genes: CAKA_RS11715 and CAKA_RS12080

2. 1-(5-phospho-D-ribosyl)-ATP:diphosphate phospho-alpha-D-ribosyl-transferase, EC 2.4.2.17
   ATP + PRPP -> PPi + H+ + Phosphoribosyl-ATP  (cytosol)
   Genes: CAKA_RS00900

3. Phosphoribosyl-ATP pyrophosphohydrolase, EC 3.6.1.31
   H2O + Phosphoribosyl-ATP -> PPi + 2 H+ + Phosphoribosyl-AMP  (cytosol)
   Genes: CAKA_RS14655

4. 1-(5-phospho-D-ribosyl)-AMP 1,6-hydrolase, EC 3.5.4.19
   H2O + Phosphoribosyl-AMP <-> phosphoribosylformiminoaicar-phosphate  (cytosol)
   Genes: CAKA_RS14655

5. N-(5'-Phospho-D-ribosylformimino)-5-amino-1- (5''-phospho-D-ribosyl)-4-imidazolecarboxamide ketol-isomerase, EC 5.3.1.16
   H+ + phosphoribosylformiminoaicar-phosphate <-> phosphoribulosylformimino-AICAR-phosphate  (cytosol)
   Genes: CAKA_RS09945

6. Imidazole-glycerol-3-phosphate synthase, EC 2.4.2.-, 4.1.3.-, 4.3.2.10
   L-Glutamine + phosphoribulosylformimino-AICAR-phosphate -> L-Glutamate + 2 H+ + D-erythro-imidazol-glycerol-phosphate + AICAR  (cytosol)
   Genes: CAKA_RS05185 and CAKA_RS11725

7. D-erythro-1-(Imidazol-4-yl)glycerol 3-phosphate hydro-lyase, EC 4.2.1.19
   D-erythro-imidazol-glycerol-phosphate -> H2O + imidazole acetol-phosphate  (cytosol)
   Genes: CAKA_RS11720

8. L-Histidinol-phosphate phosphohydrolase, EC 3.1.3.15
   H2O + L-histidinol-phosphate -> Phosphate + L-Histidinol  (cytosol)
   Genes: (CAKA_RS01175 and CAKA_RS07520) or CAKA_RS09000

9. L-Histidinol:NAD+ oxidoreductase, EC 1.1.1.23
   NAD + L-Histidinol <-> NADH + H+ + L-Histidinal  (cytosol)
   Genes: CAKA_RS11705

10. L-Histidinal:NAD+ oxidoreductase, EC 1.1.1.23
   H2O + NAD + L-Histidinal -> NADH + 2 H+ + L-Histidine  (cytosol)
   Genes: CAKA_RS11705

11. Imidazole acetaldehyde:NAD+ oxidoreductase, EC 1.2.1.3
   H2O + NAD + Imidazole acetaldehyde -> NADH + 2 H+ + 4-Imidazoleacetate  (cytosol)
   Genes: CAKA_RS00380 and CAKA_RS01020

Genes: CAKA_RS11715, CAKA_RS12080, CAKA_RS00900, CAKA_RS01175, CAKA_RS07520, CAKA_RS09000, CAKA_RS11705, CAKA_RS14655, CAKA_RS09945, CAKA_RS05185, CAKA_RS11725, CAKA_RS00380, CAKA_RS01020, CAKA_RS11720